Nitrogen cycle - Pseudomonas fuscovaginae
KEGG pathway pfuv01310
Organism: Pseudomonas fuscovaginae (Prokaryotes > Bacteria > other Gammaproteobacteria > Pseudomonas)
Derived from the reference map by orthology, which does not show that the pathway is active here.
Only part of this genome's gene assignments is listed here.
Class: Pathway map

Reactions:
- Nitrite => Ammonia. Ammonia + 3 NAD+ + 2 H2O <=> Nitrite + 3 NADH + 3 H+ (R00787, EC 1.7.1.15). Catalysed by nitrite reductase (NADH) large subunit: nirB (NLK61_27030); nitrite reductase (NADH) small subunit: nirD (NLK61_27025).
